Cardiolipin Biosynthesis CL(i-13:0/i-19:0/i-18:0/i-15:0) (SMP0059404, PW060343)

Organism: Homo sapiens
Category: Metabolite Pathway / Disease

Steps
1. NADH + Dihydroxyacetone phosphate + Hydrogen Ion => NAD + Glycerol 3-phosphate; catalysed by Glycerol-3-phosphate dehydrogenase [NAD(+)], cytoplasmic (GPD1)
2. Isotridecanoyl-CoA + Glycerol 3-phosphate => Coenzyme A + LPA(i-13:0/0:0); catalysed by Glycerol-3-phosphate acyltransferase 1, mitochondrial (GPAM)
3. LPA(i-13:0/0:0) + Isononadecanoyl-CoA => Coenzyme A + PA(i-13:0/i-19:0); catalysed by 1-acyl-sn-glycerol-3-phosphate acyltransferase epsilon (AGPAT5)
4. Cytidine triphosphate + PA(i-13:0/i-19:0) => CDP-DG(i-13:0/i-19:0) + Pyrophosphate; catalysed by Phosphatidate cytidylyltransferase 2 (CDS2); EC 2.7.7.41
5. CDP-DG(i-13:0/i-19:0) + Glycerol 3-phosphate => PGP(i-13:0/i-19:0) + Cytidine monophosphate; catalysed by CDP-diacylglycerol--glycerol-3-phosphate 3-phosphatidyltransferase, mitochondrial (PGS1); EC 2.7.8.5
6. PGP(i-13:0/i-19:0) + Water => PG(i-13:0/i-19:0) + Phosphate; catalysed by Phosphatidylglycerophosphatase and protein-tyrosine phosphatase 1 (PTPMT1)
7. PG(i-13:0/i-19:0) + CDP-DG(i-18:0/i-15:0) => Cytidine monophosphate + CL(i-13:0/i-19:0/i-18:0/i-15:0); catalysed by Cardiolipin synthase (CRLS1)

Linked pathways
Glycolysis via Dihydroxyacetone phosphate

Proteins
Phosphatidate cytidylyltransferase 2 (CDS2, O95674); Cardiolipin synthase (CRLS1, Q9UJA2); CDP-diacylglycerol--glycerol-3-phosphate 3-phosphatidyltransferase, mitochondrial (PGS1, Q32NB8); Glycerol-3-phosphate acyltransferase 1, mitochondrial (GPAM, Q9HCL2); Glycerol-3-phosphate dehydrogenase [NAD(+)], cytoplasmic (GPD1, P21695); Phosphatidylglycerophosphatase and protein-tyrosine phosphatase 1 (PTPMT1, Q8WUK0); 1-acyl-sn-glycerol-3-phosphate acyltransferase epsilon (AGPAT5, Q9NUQ2)

Metabolites
CDP-DG(i-13:0/i-19:0); CDP-DG(i-18:0/i-15:0); CL(i-13:0/i-19:0/i-18:0/i-15:0); Coenzyme A; Cytidine monophosphate; Cytidine triphosphate; Dihydroxyacetone phosphate; Glycerol 3-phosphate; Hydrogen Ion; Isononadecanoyl-CoA; Isotridecanoyl-CoA; LPA(i-13:0/0:0); NAD; NADH; PA(i-13:0/i-19:0); PG(i-13:0/i-19:0); PGP(i-13:0/i-19:0); Phosphate; Pyrophosphate; Water

Description
Cardiolipin (CL) is an important component of the inner mitochondrial membrane where it constitutes about 20% of the total lipid composition. It is essential for the optimal function of numerous enzymes that are involved in mitochondrial energy metabolism. (Wikipedia) Cardiolipin biosynthesis occurs mainly in the mitochondria, but there also exists an alternative synthesis route for CDP-diacylglycerol that takes place in the endoplasmic reticulum. This second route may supplement this pathway. All membrane-localized enzymes are coloured dark green in the image. First, dihydroxyacetone phosphate (or glycerone phosphate) from glycolysis is used by the cytosolic enzyme glycerol-3-phosphate dehydrogenase [NAD(+)] to synthesize sn-glycerol 3-phosphate. Second, the mitochondrial outer membrane enzyme glycerol-3-phosphate acyltransferase esterifies an acyl-group to the sn-1 position of sn-glycerol 3-phosphate to form 1-acyl-sn-glycerol 3-phosphate (lysophosphatidic acid or LPA). Third, the enzyme 1-acyl-sn-glycerol-3-phosphate acyltransferase converts LPA into phosphatidic acid (PA or 1,2-diacyl-sn-glycerol 3-phosphate) by esterifying an acyl-group to the sn-2 position of the glycerol backbone. PA is then transferred to the inner mitochondrial membrane to continue cardiolipin synthesis. Fourth, magnesium-dependent phosphatidate cytidylyltransferase catalyzes the conversion of PA into CDP-diacylglycerol. Fifth, CDP-diacylglycerol--glycerol-3-phosphate 3-phosphatidyltransferase synthesizes phosphatidylglycerophosphate (PGP). Sixth, phosphatidylglycerophosphatase and protein-tyrosine phosphatase dephosphorylates PGP to form phosphatidylglycerol (PG). Last, cardiolipin synthase catalyzes the synthesis of cardiolipin by transferring a phosphatidyl group from a second CDP-diacylglycerol to PG. It requires a divalent metal cation cofactor. Newly synthesized cardiolipins undergo remodeling, a process carried out by the enzyme tafazzin. A mutated tafazzin gene disrupts this post-synthetic remodeling and causes Barth syndrome (BTHS), an X-linked human disease (PMID: 16973164). BTHS patients seem to lack acyl specificity and consequently, many potential cardiolipin species can exist (PMID: 16226238).

References
PMID 16678169, PMID 21173190, PMID 22409430, PMID 18238778, PMID 16460752, PMID 24549054, PMID 7772607, PMID 14702039, PMID 17974005